One subsystem of Path2Models BMID000000141974, a genome-scale metabolic model of Tolumonas auensis (strain DSM 9187 / TA4): 27 reactions and 31 genes.
The model assigns no subsystems; reactions are grouped by the KEGG pathway of their KEGG reaction, so a group may be only a fragment of its pathway. Arrows are two-way because the pipeline did not curate directions.

- H(+) + NADH(2-) + folate <=> dihydrofolate(2-) + NAD(+) in the intracellular. dihydrofolate:NAD+ oxidoreductase (EC 1.5.1.3), encoded by Tola_2373. KEGG R02235.
- H(+) + NADH(2-) + dihydrofolate(2-) <=> (6S)-5,6,7,8-tetrahydrofolate + NAD(+) in the intracellular. 5,6,7,8-tetrahydrofolate:NAD+ oxidoreductase (EC 1.5.1.3), encoded by Tola_2373. KEGG R00936.
- 2 H(+) + 2 NADH(2-) + folate <=> (6S)-5,6,7,8-tetrahydrofolate + 2 NAD(+) in the intracellular. 5,6,7,8-tetrahydrofolate:NAD+ oxidoreductase (EC 1.5.1.3), encoded by Tola_2373. KEGG R00937.
- H(+) + dihydrofolate(2-) + NADPH <=> NADP(+) + (6S)-5,6,7,8-tetrahydrofolate in the intracellular. 5,6,7,8-tetrahydrofolate:NADP+ oxidoreductase (EC 1.5.1.3), encoded by Tola_2373 or MetaCyc_GHEF_2450_MONOMER. KEGG R00939.
- H(+) + NADPH + folate <=> dihydrofolate(2-) + NADP(+) in the intracellular. dihydrofolate:NADP+ oxidoreductase (EC 1.5.1.3), encoded by Tola_2373. KEGG R02236.
- H(+) + dihydrofolate(2-) + ADP + phosphate <=> ATP + L-glutamate + 7,8-dihydropteroate in the intracellular. 7,8-dihydropteroate:L-glutamate ligase (ADP-forming) (EC 6.3.2.12, 6.3.2.17), encoded by Tola_1567 or MetaCyc_GHEF_1621_MONOMER. KEGG R02237.
- 2-Amino-4-hydroxy-6-hydroxymethyl-7,8-dihydropteridine diphosphate + 4-aminobenzoate <=> diphosphate(3-) + 7,8-dihydropteroate in the intracellular. 2-amino-4-hydroxy-6-hydroxymethyl-7,8-dihydropteridine-diphosphate:4-aminobenzoate 2-amino-4-hydroxydihydropteridine-6-methenyltransferase (EC 2.5.1.15), encoded by Tola_2251 or MetaCyc_GHEF_2320_MONOMER. KEGG R03067.
- H2O + 7,8-dihydropteroate <=> 4-aminobenzoate + 2-amino-6-(hydroxymethyl)-7,8-dihydropteridin-4-ol in the intracellular. 2-amino-4-hydroxy-6-hydroxymethyl-7,8-dihydropteridine:4-aminobenzoate 2-amino-4-hydroxydihydropteridine-6-methenyltransferase (EC 2.5.1.15), encoded by Tola_2251. KEGG R03066.
- H(+) + 2-Amino-4-hydroxy-6-hydroxymethyl-7,8-dihydropteridine diphosphate + AMP <=> ATP + 2-amino-6-(hydroxymethyl)-7,8-dihydropteridin-4-ol in the intracellular. ATP:2-amino-4-hydroxy-6-hydroxymethyl-7,8-dihydropteridine 6'-pyrophosphotransferase (EC 2.7.6.3), encoded by Tola_2301 or Tola_2665 or MetaCyc_GHEF_2749_MONOMER or MetaCyc_GHEF_2371_MONOMER. KEGG R03503.
- 7,8-dihydroneopterin <=> glycolaldehyde + 2-amino-6-(hydroxymethyl)-7,8-dihydropteridin-4-ol in the intracellular. 2-amino-4-hydroxy-6-(D-erythro-1,2,3-trihydroxypropyl)-7,8-dihydropteridine glycolaldehyde-lyase (EC 4.1.2.25), encoded by Tola_2666 or MetaCyc_GHEF_2750_MONOMER. KEGG R03504.
- H(+) + pyruvate + 4-aminobenzoate <=> 4-amino-4-deoxychorismate(1-) in the intracellular. 4-amino-4-deoxychorismate pyruvate-lyase (EC 4.1.3.38), encoded by Tola_2189 or MetaCyc_GHEF_2254_MONOMER or MetaCyc_GHEF_2255_MONOMER. KEGG R05553.
- chorismate(2-) + L-glutamine zwitterion <=> 4-amino-4-deoxychorismate(1-) + L-glutamate in the intracellular. chorismate:L-glutamine aminotransferase (EC 2.6.1.85), encoded by Tola_1385 or Tola_2754 or MetaCyc_GHEF_948_MONOMER or MetaCyc_GHEF_1435_MONOMER or MetaCyc_GHEF_3229_MONOMER. KEGG R01716.
- Tetrahydrofolyl-[Glu](n) + ATP + L-glutamate <=> Tetrahydrofolyl-[Glu](n) + ADP + phosphate in the intracellular. Tetrahydrofolyl-[Glu](n):L-glutamate gamma-ligase (ADP-forming) (EC 6.3.2.17), encoded by Tola_1567. KEGG R04241.
- ATP + (6S)-5,6,7,8-tetrahydrofolate + L-glutamate <=> a tetrahydrofolate-glutamate + ADP + phosphate in the intracellular. Tetrahydrofolate:L-glutamate gamma-ligase (ADP-forming) (EC 6.3.2.17), encoded by Tola_1567. KEGG R00942.
- H2O + GTP <=> diphosphate(3-) + cyclic pyranopterin monophosphate hydrate in the intracellular. GTP 8,9-lyase (cyclic pyranopterin monophosphate-forming) (EC 4.1.99.18), encoded by Tola_1757 or Tola_1760. KEGG R09394.
- cyclic pyranopterin monophosphate hydrate + 2 a sulfur acceptor <=> Molybdopterin in the intracellular. R09395, encoded by Tola_1755 or Tola_1756. KEGG R09395.
- H2O + 7,8-dihydroneopterin 3'-triphosphate(4-) <=> H(+) + diphosphate(3-) + 7,8-dihydroneopterin 3'-phosphate(2-) in the intracellular. R04638 (EC 3.6.1.-, 3.6.1.n4), no gene assigned. KEGG R04638.
- phosphate + 7,8-dihydroneopterin <=> 7,8-dihydroneopterin 3'-phosphate(2-) + H2O in the intracellular. R04621 (EC 3.6.1.-), no gene assigned. KEGG R04621.
- 2 H(+) + 2 NADPH + folate <=> 2 NADP(+) + (6S)-5,6,7,8-tetrahydrofolate in the intracellular. 5,6,7,8-tetrahydrofolate:NADP+ oxidoreductase (EC 1.5.1.3), encoded by Tola_2373. KEGG R00940.
- 3 H(+) + 7-cyano-7-deazaguanine + 2 NADPH <=> 7-ammoniomethyl-7-deazaguanine + 2 NADP(+) in the intracellular. 7-aminomethyl-7-carbaguanine:NADP+ oxidoreductase (EC 1.7.1.13), encoded by Tola_0493 or MetaCyc_GHEF_516_MONOMER. KEGG R07605.
- H(+) + H2O + 7,8-dihydroneopterin 3'-triphosphate(4-) <=> 2,5-Diamino-6-(5'-triphosphoryl-3',4'-trihydroxy-2'-oxopentyl)- amino-4-oxopyrimidine in the intracellular. 2-Amino-4-hydroxy-6-(erythro-1,2,3-trihydroxypropyl) dihydropteridine triphosphate hydrolase (EC 3.5.4.16), encoded by Tola_1116. KEGG R04639.
- H(+) + triaminopyrimidine triphosphate <=> 2,5-Diamino-6-(5'-triphosphoryl-3',4'-trihydroxy-2'-oxopentyl)- amino-4-oxopyrimidine in the intracellular. 2,5-Diaminopyrimidine nucleoside triphosphate mutase (EC 3.5.4.16), encoded by Tola_1116. KEGG R05048.
- H(+) + H2O + GTP <=> Formamidopyrimidine nucleoside triphosphate in the intracellular. GTP 8,9-hydrolase (EC 3.5.4.16), encoded by Tola_1116. KEGG R00428.
- H2O + Formamidopyrimidine nucleoside triphosphate <=> 2 H(+) + formate + triaminopyrimidine triphosphate in the intracellular. formamidopyrimidine nucleoside triphosphate amidohydrolase (EC 3.5.4.16), encoded by Tola_1116. KEGG R05046.
- 3 H2O + 7,8-dihydroneopterin 3'-triphosphate(4-) <=> 2 H(+) + 3 phosphate + 7,8-dihydroneopterin in the intracellular. 2-Amino-4-hydroxy-6-(erythro-1,2,3-trihydroxypropyl) dihydropteridine triphosphate phosphohydrolase (alkaline optimum) (EC 3.1.3.1), encoded by Tola_3056 or Tola_3057. KEGG R04620.
- H(+) + 6-carboxy-5,6,7,8-tetrahydropterin <=> NH4(+) + 7-carboxy-7-deazaguanine in the intracellular. 6-carboxy-5,6,7,8-tetrahydropterin ammonia-lyase (EC 4.3.99.3), encoded by Tola_2496. KEGG R10002.
- H(+) + H2O + 7-cyano-7-deazaguanine + ADP + phosphate <=> NH4(+) + ATP + 7-carboxy-7-deazaguanine in the intracellular. 7-carboxy-7-carbaguanine:ammonia ligase (ADP-forming) (EC 6.3.4.20), encoded by Tola_0948. KEGG R09978.

Subsystem: Folate biosynthesis